A KEGG organism pathway
Organism: Stenotrophomonas sp. ASS1 (Prokaryotes > Bacteria > other Gammaproteobacteria > Stenotrophomonas)
The steps and any description are KEGG's general ones. This genome's genes are matched to them by orthology.

## Reaction sequence 1
1. Oxaloacetate + Propanoyl-CoA <=> 2-Methylcitrate. 2-Methylcitrate + CoA <=> Propanoyl-CoA + Oxaloacetate + H2O (R00931, EC 2.3.3.5). Catalysed by 2-methylcitrate synthase: MG068_15630.
2. 2-Methylcitrate => 2-Methyl-trans-aconitate. 2-Methylcitrate <=> 2-Methyl-trans-aconitate + H2O (R11263, EC 4.2.1.117). Catalysed by 2-methylcitrate dehydratase (2-methyl-trans-aconitate forming): acnD (MG068_15625).
3. 2-Methyl-trans-aconitate <=> (Z)-But-2-ene-1,2,3-tricarboxylate (R11264, EC 5.3.3.-). Catalysed by 2-methylaconitate isomerase: prpF (MG068_15610).
  Alternative to steps 2-3: 2-Methylcitrate => (Z)-But-2-ene-1,2,3-tricarboxylate. 2-Methylcitrate <=> (Z)-But-2-ene-1,2,3-tricarboxylate + H2O (R04424, EC 4.2.1.79). Catalysed by 2-methylcitrate dehydratase: MG068_15605.
4. (Z)-But-2-ene-1,2,3-tricarboxylate <=> (2S,3R)-3-Hydroxybutane-1,2,3-tricarboxylate. (2S,3R)-3-Hydroxybutane-1,2,3-tricarboxylate <=> (Z)-But-2-ene-1,2,3-tricarboxylate + H2O (R04425, EC 4.2.1.99). Catalysed by aconitate hydratase 2 / 2-methylisocitrate dehydratase: acnB (MG068_09810); aconitate hydratase A / 2-methylisocitrate dehydratase: acnA (MG068_09795).
5. (2S,3R)-3-Hydroxybutane-1,2,3-tricarboxylate <=> Succinate. (2S,3R)-3-Hydroxybutane-1,2,3-tricarboxylate <=> Pyruvate + Succinate (R00409, EC 4.1.3.30). Catalysed by isocitrate/methylisocitrate lyase: MG068_00880; methylisocitrate lyase: MG068_15635.
6. Succinate => Fumarate. Quinone + Succinate <=> Hydroquinone + Fumarate (R02164, EC 1.3.5.1). Catalysed by succinate dehydrogenase flavoprotein subunit: MG068_07865; succinate dehydrogenase iron-sulfur subunit: MG068_07870; succinate dehydrogenase cytochrome b subunit: sdhC (MG068_07855); succinate dehydrogenase membrane anchor subunit: sdhD (MG068_07860).
7. Fumarate => (S)-Malate. (S)-Malate <=> Fumarate + H2O (R01082, EC 4.2.1.2). Catalysed by fumarate hydratase, class I: MG068_13750; fumarate hydratase, class II: MG068_13595.
8. (S)-Malate => Oxaloacetate. (S)-Malate + NAD+ <=> Oxaloacetate + NADH + H+ (R00342, EC 1.1.1.37). Catalysed by malate dehydrogenase: MG068_03945. Alternatively: (S)-Malate + Quinone <=> Oxaloacetate + Hydroquinone (R00361, EC 1.1.5.4). Catalysed by malate dehydrogenase (quinone): mqo (MG068_05380).

## Further reactions
  Propenoyl-CoA <=> 3-Hydroxypropionyl-CoA. 3-Hydroxypropionyl-CoA <=> Propenoyl-CoA + H2O (R03045, EC 4.2.1.17). Catalysed by 3-hydroxyacyl-CoA dehydrogenase / enoyl-CoA hydratase / 3-hydroxybutyryl-CoA epimerase: MG068_15395.
  3-Oxopropanoate => Acetyl-CoA. 3-Oxopropanoate + CoA + NAD+ <=> Acetyl-CoA + CO2 + NADH + H+ (R00705, EC 1.2.1.18, 1.2.1.27). Catalysed by malonate-semialdehyde dehydrogenase (acetylating) / methylmalonate-semialdehyde dehydrogenase: mmsA (MG068_01025).
  3-Oxopropanoate => Acetyl-CoA. 3-Oxopropanoate + CoA + NADP+ <=> Acetyl-CoA + CO2 + NADPH + H+ (R00706, EC 1.2.1.18). Catalysed by malonate-semialdehyde dehydrogenase (acetylating) / methylmalonate-semialdehyde dehydrogenase: mmsA.
  Propanoyl-CoA <=> Propionyladenylate. Propionyladenylate + CoA <=> AMP + Propanoyl-CoA (R00926, EC 6.2.1.1, 6.2.1.17). Catalysed by acetyl-CoA synthetase: acs (MG068_20595); propionyl-CoA synthetase: prpE (MG068_03960).
  Propionyladenylate <=> Propanoate. ATP + Propanoate <=> Diphosphate + Propionyladenylate (R01354, EC 6.2.1.1, 6.2.1.17). Catalysed by acetyl-CoA synthetase: acs; propionyl-CoA synthetase: prpE.
  Thiamin diphosphate + 2-Oxobutanoate => 2-(alpha-Hydroxypropyl)thiamine diphosphate. 2-Oxobutanoate + Thiamin diphosphate <=> 2-(alpha-Hydroxypropyl)thiamine diphosphate + CO2 (R10996, EC 1.2.4.4). Catalysed by 2-oxoisovalerate dehydrogenase E1 component subunit alpha: pdhA (MG068_19390); 2-oxoisovalerate dehydrogenase E1 component subunit beta: MG068_19395; 2-oxoisovalerate dehydrogenase E1 component: MG068_13670.
  2-(alpha-Hydroxypropyl)thiamine diphosphate + Enzyme N6-(lipoyl)lysine <=> Enzyme N6-(S-propyldihydrolipoyl)lysine + Thiamin diphosphate (R10997, EC 1.2.4.4). Catalysed by 2-oxoisovalerate dehydrogenase E1 component subunit alpha: pdhA; 2-oxoisovalerate dehydrogenase E1 component subunit beta: MG068_19395; 2-oxoisovalerate dehydrogenase E1 component: MG068_13670.
  Enzyme N6-(S-propyldihydrolipoyl)lysine => Enzyme N6-(dihydrolipoyl)lysine + Propanoyl-CoA. Propanoyl-CoA + Enzyme N6-(dihydrolipoyl)lysine <=> CoA + Enzyme N6-(S-propyldihydrolipoyl)lysine (R10998, EC 2.3.1.168). Catalysed by 2-oxoisovalerate dehydrogenase E2 component (dihydrolipoyl transacylase): MG068_19405.
  Enzyme N6-(dihydrolipoyl)lysine => Enzyme N6-(lipoyl)lysine. Enzyme N6-(dihydrolipoyl)lysine + NAD+ <=> Enzyme N6-(lipoyl)lysine + NADH + H+ (R07618, EC 1.8.1.4). Catalysed by dihydrolipoyl dehydrogenase: lpdA (MG068_13630), lpdA (MG068_18210).
  Propenoyl-CoA => Propanoyl-CoA. Propanoyl-CoA + NADP+ <=> Propenoyl-CoA + NADPH + H+ (R00919, EC 1.3.1.-). Catalysed by acrylyl-CoA reductase (NADPH): MG068_13020, MG068_15570.
  3-Oxopropanoate <=> beta-Alanine. L-Alanine + 3-Oxopropanoate <=> Pyruvate + beta-Alanine (R00907, EC 2.6.1.18). Catalysed by beta-alanine--pyruvate transaminase: MG068_06675.
  beta-Alanine <=> 3-Oxopropanoate. beta-Alanine + 2-Oxoglutarate <=> 3-Oxopropanoate + L-Glutamate (R00908, EC 2.6.1.19). Catalysed by 4-aminobutyrate aminotransferase / (S)-3-amino-2-methylpropionate transaminase / 5-aminovalerate transaminase: MG068_05900.
  Acetyl-CoA => Malonyl-CoA. ATP + Acetyl-CoA + HCO3- <=> ADP + Orthophosphate + Malonyl-CoA (R00742, EC 6.4.1.2). Catalysed by acetyl-CoA carboxylase, biotin carboxylase subunit: accC (MG068_18870); acetyl-CoA carboxylase carboxyl transferase subunit alpha: MG068_06235; acetyl-CoA carboxylase carboxyl transferase subunit beta: MG068_14695; acetyl-CoA carboxylase biotin carboxyl carrier protein: MG068_18865.
  (S)-Methylmalonate semialdehyde => Propanoyl-CoA. (S)-Methylmalonate semialdehyde + CoA + NAD+ <=> Propanoyl-CoA + CO2 + NADH + H+ (R00935, EC 1.2.1.27). Catalysed by malonate-semialdehyde dehydrogenase (acetylating) / methylmalonate-semialdehyde dehydrogenase: mmsA.
  Succinate <=> Succinyl-CoA. ATP + Succinate + CoA <=> ADP + Orthophosphate + Succinyl-CoA (R00405, EC 6.2.1.5). Catalysed by succinyl-CoA synthetase alpha subunit: MG068_16330; succinyl-CoA synthetase beta subunit: MG068_16335.

## Compounds on the reference map, across all species
Acetyl-CoA; Succinate; Thiamin diphosphate; Malonyl-CoA; Succinyl-CoA; beta-Alanine; Propanoyl-CoA; 2-Oxobutanoate; Glycerone phosphate; Propanoate; (S)-Lactate; 3-Oxopropanoate; (S)-Lactaldehyde; Propanal; Acrylic acid; Methylglyoxal; Propane-1,2-diol; (S)-Methylmalonyl-CoA; Propynoate; Lactoyl-CoA; Propenoyl-CoA; 3-Hydroxypropanoate; (R)-Methylmalonyl-CoA; Methylmalonate; 2-Methylcitrate; beta-Alanyl-CoA; Propanoyl phosphate; (Z)-But-2-ene-1,2,3-tricarboxylate; (2S,3R)-3-Hydroxybutane-1,2,3-tricarboxylate; Hydroxyacetone; 3-Hydroxypropionyl-CoA; Propane-1-ol; Propionyladenylate; 2-Hydroxybutanoic acid; 3-Oxopropionyl-CoA; (S)-Methylmalonate semialdehyde; Enzyme N6-(lipoyl)lysine; Enzyme N6-(dihydrolipoyl)lysine; 2-(alpha-Hydroxypropyl)thiamine diphosphate; Enzyme N6-(S-propyldihydrolipoyl)lysine; 2-Methyl-trans-aconitate

Name of this pathway: Propanoate metabolism - Stenotrophomonas sp. ASS1
KEGG pathway stes00640
Class: Metabolism > Carbohydrate metabolism

## Modules complete in this genome
  Methylcitrate cycle (M00982)

## Related pathways
  Glycolysis / Gluconeogenesis; Citrate cycle (TCA cycle); Glycine, serine and threonine metabolism; Cysteine and methionine metabolism; Valine, leucine and isoleucine degradation; beta-Alanine metabolism; Pyruvate metabolism; C5-Branched dibasic acid metabolism; Pantothenate and CoA biosynthesis
